2'-deoxy-alpha-D-ribose 1-phosphate degradation in an organism or community that the file does not name
Subsystem of Rectum.out.p_ctg.gfa.seq.fa.len.linear.fa.bin.313 (ParkinsonLab/ChickenGIT_modeling), a genome-scale metabolic model of an organism or community that the file does not name. It holds 4 reactions and 3 genes.

reaction | equation | compartment | EC | gene rule | PMID
D-Ribose 1,5-phosphomutase | Ribose 1-phosphate ⇌ ribose-5-phosphate | cytosol | 5.4.2.7, 2.7.5.6 | Rectum_out_p_ctg_gfa_seq_fa_len_linear_f_1415519_1414341 or Rectum_out_p_ctg_gfa_seq_fa_len_linear_f_713370_714920 | -
2-Deoxy-D-ribose 1-phosphate 1,5-phosphomutase | deoxyribose-1-phosphate ⇌ deoxyribose-5-phosphate | cytosol | 5.4.2.7, 2.7.5.6 | Rectum_out_p_ctg_gfa_seq_fa_len_linear_f_1415519_1414341 | -
2-deoxy-D-ribose-5-phosphate acetaldehyde-lyase (D-glyceraldehyde-3-phosphate-forming) | deoxyribose-5-phosphate ⇌ Acetaldehyde + Glyceraldehyde3-phosphate | cytosol | 4.1.2.4 | Rectum_out_p_ctg_gfa_seq_fa_len_linear_f_820836_821483 | -
D-Ribose 1,5-phosphomutase | Ribose 1-phosphate ⇌ alpha-D-Ribose 5-phosphate | cytosol | 5.4.2.7, 2.7.5.6 | Rectum_out_p_ctg_gfa_seq_fa_len_linear_f_1415519_1414341 or Rectum_out_p_ctg_gfa_seq_fa_len_linear_f_713370_714920 | -

Genes: Rectum_out_p_ctg_gfa_seq_fa_len_linear_f_1415519_1414341, Rectum_out_p_ctg_gfa_seq_fa_len_linear_f_713370_714920, Rectum_out_p_ctg_gfa_seq_fa_len_linear_f_820836_821483